Path2Models BMID000000142605: Fatty acid biosynthesis
Organism: Helicobacter pylori Shi417
42 reactions and 10 genes.
The model assigns no subsystems; reactions are grouped by the KEGG pathway of their KEGG reaction, so a group may be only a fragment of its pathway. Arrows are two-way because the pipeline did not curate directions.

reaction | equation | compartment | EC | gene rule | PMID
MNXR1839_i: R07765 | H(+) + NADH(2-) + (2E)-Octadecenoyl-[acp] <-> Octadecanoyl-[acyl-carrier protein] + NAD(+) | intracellular | 1.3.1.93 | HPSH417_00975 | -
MNXR1835_i: Hexadecanoyl-[acyl-carrier protein]:malonyl-CoA C-acyltransferase(decarboxylating, oxoacyl- and enoyl-reducing) | H(+) + NADH(2-) + trans-Hexadec-2-enoyl-[acp] <-> NAD(+) + palmitoyl-[acyl-carrier protein] | intracellular | 1.3.1.9, 2.3.1.86 | HPSH417_00975 | -
MNXR36453_i: R07762 | CO(2) + 3-Oxostearoyl-[acp] + holo-[acyl-carrier protein] <-> carboxyacetyl-[acyl-carrier protein] + palmitoyl-[acyl-carrier protein] | intracellular | 2.3.1.179, 2.3.1.199, 2.3.1.41 | HPSH417_02675 | -
MNXR1836_i: Hexadecanoyl-[acyl-carrier protein:malonyl-CoA C-acyltransferase(decarboxylating, oxoacyl- and enoyl-reducing and thioester-hydrolysing) | H(+) + trans-Hexadec-2-enoyl-[acp] + NADPH <-> NADP(+) + palmitoyl-[acyl-carrier protein] | intracellular | 1.3.1.10, 2.3.1.85 | HPSH417_00975 | -
MNXR192_i: R07763 | H(+) + 3-Oxostearoyl-[acp] + NADPH <-> 3-Hydroxyoctadecanoyl-[acp] + NADP(+) | intracellular | 1.1.1.100 | HPSH417_02690 | -
MNXR148_i: R07764 | H2O + (2E)-Octadecenoyl-[acp] <-> 3-Hydroxyoctadecanoyl-[acp] | intracellular | 4.2.1.134 | HPSH417_06765 | -
MNXR190_i: (3R)-3-Hydroxypalmitoyl-[acyl-carrier-protein]:NADP+ oxidoreductase | H(+) + 3-oxopalmitoyl-[acyl-carrier protein] + NADPH <-> (3R)-3-Hydroxypalmitoyl-[acyl-carrier protein] + NADP(+) | intracellular | 1.1.1.100, 2.3.1.85, 2.3.1.86 | HPSH417_02690 | -
MNXR146_i: (3R)-3-Hydroxypalmitoyl-[acyl-carrier-protein] hydro-lyase | H2O + trans-Hexadec-2-enoyl-[acp] <-> (3R)-3-Hydroxypalmitoyl-[acyl-carrier protein] | intracellular | 2.3.1.85, 2.3.1.86, 4.2.1.59, 4.2.1.61 | HPSH417_06765 | -
MNXR188_i: (3R)-3-Hydroxytetradecanoyl-[acyl-carrier-protein]:NADP+ oxidoreductase | H(+) + 3-Oxotetradecanoyl-[acp] + NADPH <-> (3R)-3-Hydroxytetradecanoyl-[acyl-carrier protein] + NADP(+) | intracellular | 1.1.1.100, 2.3.1.85, 2.3.1.86 | HPSH417_02690 | -
MNXR144_i: (3R)-3-Hydroxypalmitoyl-[acyl-carrier-protein] hydro-lyase | H2O + trans-Tetradec-2-enoyl-[acp] <-> (3R)-3-Hydroxytetradecanoyl-[acyl-carrier protein] | intracellular | 2.3.1.85, 2.3.1.86, 4.2.1.59, 4.2.1.61 | HPSH417_06765 | -
MNXR186_i: (3R)-3-Hydroxydodecanoyl-[acyl-carrier-protein]:NADP+ oxidoreductase | H(+) + 3-Oxododecanoyl-[acp] + NADPH <-> (R)-3-Hydroxydodecanoyl-[acp] + NADP(+) | intracellular | 1.1.1.100, 2.3.1.85, 2.3.1.86 | HPSH417_02690 | -
MNXR142_i: (3R)-3-Hydroxybutanoyl-[acyl-carrier-protein] hydro-lyase | H2O + trans-Dodec-2-enoyl-[acp] <-> (R)-3-Hydroxydodecanoyl-[acp] | intracellular | 2.3.1.85, 2.3.1.86, 4.2.1.58, 4.2.1.59, 4.2.1.60, 4.2.1.61 | HPSH417_06765 | -
MNXR185_i: (3R)-3-Hydroxydecanoyl-[acyl-carrier-protein]:NADP+ oxidoreductase | H(+) + 3-Oxodecanoyl-[acp] + NADPH <-> (3R)-3-Hydroxydecanoyl-[acyl-carrier protein] + NADP(+) | intracellular | 1.1.1.100, 2.3.1.85, 2.3.1.86 | HPSH417_02690 | -
MNXR141_i: (3R)-3-Hydroxybutanoyl-[acyl-carrier-protein] hydro-lyase | H2O + trans-Dec-2-enoyl-[acp] <-> (3R)-3-Hydroxydecanoyl-[acyl-carrier protein] | intracellular | 2.3.1.85, 2.3.1.86, 4.2.1.58, 4.2.1.59, 4.2.1.60, 4.2.1.61 | HPSH417_06765 | -
MNXR196_i: (3R)-3-Hydroxyoctanoyl-[acyl-carrier-protein]:NADP+ oxidoreductase | H(+) + 3-Oxooctanoyl-[acp] + NADPH <-> (3R)-3-Hydroxyoctanoyl-[acyl-carrier protein] + NADP(+) | intracellular | 1.1.1.100, 2.3.1.85, 2.3.1.86 | HPSH417_02690 | -
MNXR152_i: (3R)-3-Hydroxybutanoyl-[acyl-carrier-protein] hydro-lyase | H2O + trans-Oct-2-enoyl-[acp] <-> (3R)-3-Hydroxyoctanoyl-[acyl-carrier protein] | intracellular | 2.3.1.85, 2.3.1.86, 4.2.1.58, 4.2.1.59, 4.2.1.61 | HPSH417_06765 | -
MNXR195_i: (3R)-3-Hydroxyhexanoyl-[acyl-carrier-protein]:NADP+ oxidoreductase | H(+) + 3-Oxohexanoyl-[acp] + NADPH <-> (R)-3-Hydroxyhexanoyl-[acp] + NADP(+) | intracellular | 1.1.1.100, 2.3.1.85, 2.3.1.86 | HPSH417_02690 | -
MNXR151_i: (3R)-3-Hydroxybutanoyl-[acyl-carrier-protein] hydro-lyase | H2O + trans-Hex-2-enoyl-[acp] <-> (R)-3-Hydroxyhexanoyl-[acp] | intracellular | 2.3.1.85, 2.3.1.86, 4.2.1.58, 4.2.1.59 | HPSH417_06765 | -
MNXR15709_i: (3R)-3-Hydroxybutanoyl-[acyl-carrier protein]:NADP+ oxidoreductase | H(+) + acetoacetyl-[acyl-carrier protein] + NADPH <-> NADP(+) + (3R)-3-Hydroxybutanoyl-[acyl-carrier protein] | intracellular | 1.1.1.100, 2.3.1.85, 2.3.1.86 | HPSH417_02690 | -
MNXR7646_i: (3R)-3-Hydroxybutanoyl-[acyl-carrier-protein] hydro-lyase | H2O + But-2-enoyl-[acyl-carrier protein] <-> (3R)-3-Hydroxybutanoyl-[acyl-carrier protein] | intracellular | 4.2.1.58, 4.2.1.59 | HPSH417_06765 | -
MNXR1832_i: Tetradecanoyl-[acyl-carrier protein]:malonyl-CoA C-acyltransferase(decarboxylating, oxoacyl- and enoyl-reducing and thioester-hydrolysing) | H(+) + trans-Tetradec-2-enoyl-[acp] + NADPH <-> NADP(+) + myristoyl-[acyl-carrier protein] | intracellular | 1.3.1.10, 2.3.1.85 | HPSH417_00975 | -
MNXR36129_i: Tetradecanoyl-[acyl-carrier protein]:malonyl-[acyl-carrier-protein] C-acyltransferase (decarboxylating) | CO(2) + 3-oxopalmitoyl-[acyl-carrier protein] + holo-[acyl-carrier protein] <-> carboxyacetyl-[acyl-carrier protein] + myristoyl-[acyl-carrier protein] | intracellular | 2.3.1.179, 2.3.1.180, 2.3.1.41, 2.3.1.85, 2.3.1.86 | HPSH417_02675 | -
MNXR36022_i: Acyl-[acyl-carrier-protein]:malonyl-[acyl-carrier-protein] C-acyltransferase (decarboxylating) | acetyl-[acyl-carrier protein] + carboxyacetyl-[acyl-carrier protein] <-> acetoacetyl-[acyl-carrier protein] + CO(2) + holo-[acyl-carrier protein] | intracellular | 2.3.1.179, 2.3.1.180, 2.3.1.41, 2.3.1.85, 2.3.1.86 | HPSH417_01010 or HPSH417_02675 | -
MNXR35617_i: acetyl-CoA:[acyl-carrier-protein] S-acetyltransferase | CoA + acetyl-[acyl-carrier protein] <-> acetyl-CoA(4-) + holo-[acyl-carrier protein] | intracellular | 2.3.1.179, 2.3.1.180, 2.3.1.38, 2.3.1.41, 2.3.1.85, 2.3.1.86 | HPSH417_01010 | -
MNXR54913_i: dodecanoyl-[acyl-carrier-protein]:malonyl-[acyl-carrier-protein] C-acyltransferase (decarboxylating) | CO(2) + 3-Oxotetradecanoyl-[acp] + holo-[acyl-carrier protein] <-> carboxyacetyl-[acyl-carrier protein] + a dodecanoyl-[acp] | intracellular | 2.3.1.179, 2.3.1.180, 2.3.1.41, 2.3.1.85, 2.3.1.86 | HPSH417_02675 | -
MNXR55308_i: Dodecanoyl-[acyl-carrier protein]:malonyl-CoA C-acyltransferase(decarboxylating, oxoacyl- and enoyl-reducing) | H(+) + NADH(2-) + trans-Dodec-2-enoyl-[acp] <-> a dodecanoyl-[acp] + NAD(+) | intracellular | 1.3.1.9, 2.3.1.86 | HPSH417_00975 | -
MNXR55309_i: Dodecanoyl-[acyl-carrier protein]: malonyl-CoA C-acyltransferase(decarboxylating, oxoacyl- and enoyl-reducing and thioester-hydrolysing) | H(+) + trans-Dodec-2-enoyl-[acp] + NADPH <-> NADP(+) + a dodecanoyl-[acp] | intracellular | 1.3.1.10, 2.3.1.85 | HPSH417_00975 | -
MNXR1826_i: Decanoyl-[acyl-carrier protein]:malonyl-CoA C-acyltransferase(decarboxylating, oxoacyl- and enoyl-reducing and thioester-hydrolysing) | H(+) + trans-Dec-2-enoyl-[acp] + NADPH <-> decanoyl-[acyl-carrier protein] + NADP(+) | intracellular | 1.3.1.10, 2.3.1.85 | HPSH417_00975 | -
MNXR36128_i: Decanoyl-[acyl-carrier protein]:malonyl-[acyl-carrier-protein] C-acyltransferase (decarboxylating) | CO(2) + 3-Oxododecanoyl-[acp] + holo-[acyl-carrier protein] <-> decanoyl-[acyl-carrier protein] + carboxyacetyl-[acyl-carrier protein] | intracellular | 2.3.1.179, 2.3.1.180, 2.3.1.41, 2.3.1.85, 2.3.1.86 | HPSH417_02675 | -
MNXR1825_i: Decanoyl-[acyl-carrier protein]:malonyl-CoA C-acyltransferase(decarboxylating, oxoacyl- and enoyl-reducing) | H(+) + NADH(2-) + trans-Dec-2-enoyl-[acp] <-> decanoyl-[acyl-carrier protein] + NAD(+) | intracellular | 1.3.1.9, 2.3.1.86 | HPSH417_00975 | -
MNXR1831_i: Tetradecanoyl-[acyl-carrier protein]:malonyl-CoA C-acyltransferase(decarboxylating, oxoacyl- and enoyl-reducing) | H(+) + NADH(2-) + trans-Tetradec-2-enoyl-[acp] <-> myristoyl-[acyl-carrier protein] + NAD(+) | intracellular | 1.3.1.9, 2.3.1.86 | HPSH417_00975 | -
MNXR1847_i: Octanoyl-[acyl-carrier protein]:malonyl-CoA C-acyltransferase(decarboxylating, oxoacyl- and enoyl-reducing) | H(+) + NADH(2-) + trans-Oct-2-enoyl-[acp] <-> NAD(+) + octanoyl-[acyl-carrier protein] | intracellular | 1.3.1.9, 2.3.1.86 | HPSH417_00975 | -
MNXR1845_i: Hexanoyl-[acyl-carrier protein]:malonyl-CoA C-acyltransferase(decarboxylating, oxoacyl- and enoyl-reducing) | H(+) + NADH(2-) + trans-Hex-2-enoyl-[acp] <-> Hexanoyl-[acp] + NAD(+) | intracellular | 1.3.1.9, 2.3.1.86 | HPSH417_00975 | -
MNXR36126_i: hexanoyl-[acyl-carrier protein]:malonyl-[acyl-carrier-protein] C-acyltransferase (decarboxylating) | CO(2) + 3-Oxooctanoyl-[acp] + holo-[acyl-carrier protein] <-> carboxyacetyl-[acyl-carrier protein] + Hexanoyl-[acp] | intracellular | 2.3.1.179, 2.3.1.180, 2.3.1.41, 2.3.1.85, 2.3.1.86 | HPSH417_02675 | -
MNXR1846_i: Hexanoyl-[acyl-carrier protein]:oxoacyl- and enoyl-reducing and thioester-hydrolysing) | H(+) + trans-Hex-2-enoyl-[acp] + NADPH <-> Hexanoyl-[acp] + NADP(+) | intracellular | 1.3.1.10, 2.3.1.85 | HPSH417_00975 | -
MNXR1848_i: Octanoyl-[acyl-carrier protein]:malonyl-CoA C-acyltransferase(decarboxylating, oxoacyl- and enoyl-reducing and thioester-hydrolysing) | H(+) + trans-Oct-2-enoyl-[acp] + NADPH <-> NADP(+) + octanoyl-[acyl-carrier protein] | intracellular | 1.3.1.10, 2.3.1.85 | HPSH417_00975 | -
MNXR1844_i: Butyryl-[acyl-carrier protein]:malonyl-CoA C-acyltransferase(decarboxylating, oxoacyl- and enoyl-reducing and thioester-hydrolysing) | H(+) + But-2-enoyl-[acyl-carrier protein] + NADPH <-> Butyryl-[acp] + NADP(+) | intracellular | 1.3.1.10 | HPSH417_00975 | -
MNXR36125_i: butyryl-[acyl-carrier protein]:malonyl-[acyl-carrier-protein] C-acyltransferase (decarboxylating) | CO(2) + 3-Oxohexanoyl-[acp] + holo-[acyl-carrier protein] <-> carboxyacetyl-[acyl-carrier protein] + Butyryl-[acp] | intracellular | 2.3.1.179, 2.3.1.180, 2.3.1.41, 2.3.1.85, 2.3.1.86 | HPSH417_02675 | -
MNXR1843_i: Butyryl-[acyl-carrier protein]:malonyl-CoA C-acyltransferase(decarboxylating, oxoacyl- and enoyl-reducing) | H(+) + NADH(2-) + But-2-enoyl-[acyl-carrier protein] <-> Butyryl-[acp] + NAD(+) | intracellular | 1.3.1.9, 2.3.1.86 | HPSH417_00975 | -
MNXR36127_i: Octanoyl-[acyl-carrier protein]:malonyl-[acyl-carrier-protein] C-acyltransferase (decarboxylating) | CO(2) + 3-Oxodecanoyl-[acp] + holo-[acyl-carrier protein] <-> carboxyacetyl-[acyl-carrier protein] + octanoyl-[acyl-carrier protein] | intracellular | 2.3.1.179, 2.3.1.180, 2.3.1.41, 2.3.1.85, 2.3.1.86 | HPSH417_02675 | -
MNXR35619_i: Malonyl-CoA:[acyl-carrier-protein] S-malonyltransferase | CoA + carboxyacetyl-[acyl-carrier protein] <-> malonyl-CoA(5-) + holo-[acyl-carrier protein] | intracellular | 2.3.1.0, 2.3.1.39, 2.3.1.85, 2.3.1.86 | HPSH417_00430 | -
MNXR358_i: Acetyl-CoA:carbon-dioxide ligase (ADP-forming) | H(+) + malonyl-CoA(5-) + ADP + phosphate <-> acetyl-CoA(4-) + ATP + bicarbonate | intracellular | 6.4.1.2 | HPSH417_02670 or HPSH417_04630 or HPSH417_05110 or HPSH417_05115 | -